One subsystem of AGORA2 Streptococcus agalactiae GB00887, a genome-scale metabolic model of Streptococcus agalactiae GB00887, version 2.01: 3 reactions and 5 genes.

1. geranial:NAD+ oxidoreductase
   H2O + NAD+ + trans-Citral ⇌ Geranic acid + 2 H+ + NADH  (cytosol)
   Genes: WP_000542454.1 or SAG0345_RS115085

2. 3-hydroxy-5-methylhex-4-enoyl-CoA:NAD+ oxidoreductase
   3-Hydroxy-5-methylhex-4-enoyl-CoA + NAD+ ⇌ 5-Methyl-3-oxo-4-hexenoyl-CoA + H+ + NADH  (cytosol)
   Genes: SAG0345_RS114040

3. 3-hydroxy-3-(4-methylpent-3-en-1-yl)glutaryl-CoA acetate-lyase
   3-Hydroxy-3-(4-methylpent-3-en-1-yl)glutaryl-CoA ⇌ 7-Methyl-3-oxo-6-octenoyl-CoA + Acetate  (cytosol)
   Genes: WP_000654093.1 or SAG0345_RS117300

Genes: WP_000542454.1, SAG0345_RS115085, SAG0345_RS114040, WP_000654093.1, SAG0345_RS117300

Subsystem: Geraniol degradation